# Mycolic acid biosynthesis - Yersinia enterocolitica subsp. enterocolitica 8081 (serotype 0:8)
KEGG pathway yen00074
Organism: Yersinia enterocolitica subsp. enterocolitica 8081 (serotype 0:8) (Prokaryotes > Bacteria > Enterobacteria > Yersinia)
The steps and any description are KEGG's general ones. This genome's genes are matched to them by orthology.
Class: Metabolism > Lipid metabolism

Reactions
- Malonyl-CoA + Acyl-carrier protein => Malonyl-[acyl-carrier protein]. Malonyl-CoA + Acyl-carrier protein <=> CoA + Malonyl-[acyl-carrier protein] (R01626, EC 2.3.1.39). Catalysed by [acyl-carrier-protein] S-malonyltransferase: fabD (YE1634).
- Apo-[acyl-carrier protein] => Acyl-carrier protein. CoA + Apo-[acyl-carrier protein] <=> Adenosine 3',5'-bisphosphate + Acyl-carrier protein (R01625, EC 2.7.8.7). Catalysed by holo-[acyl-carrier protein] synthase: acpS (YE1021); enterobactin synthetase component D / holo-[acyl-carrier protein] synthase: YE2642.

Other genes on the map
- YE0797: hypothetical protein [K02078]
- YE0898: putative acyl carrier protein [K02078]
- YE0899: putative acyl carrier protein [K02078]
- acpP (YE1636): acyl carrier protein [K02078]
- acpY (YE3533): hypothetical protein [K02078]
